One subsystem of Andres (Talon-Jost/SynCom), a genome-scale metabolic model of an organism or community that the file does not name: 3 reactions and 2 genes.

1. (R)-S-Lactoylglutathione hydrolase, EC 3.1.2.6, 3.1.2.8
   H2O + (R)-S-Lactoylglutathione -> H+ + GSH + D-Lactate  (cytosol)
   Genes: gnl_DSMZ_unitig_0_quiver_consensus_2920321_2919557

2. (R)-S-Lactoylglutathione methylglyoxal-lyase (isomerizing), EC 4.4.1.5
   (R)-S-Lactoylglutathione <-> GSH + 2-Oxopropanal  (cytosol)
   Genes: gnl_DSMZ_unitig_0_quiver_consensus_3950692_3951210

3. S-(2-Hydroxyacyl)glutathione hydrolase, EC 3.1.2.6, 3.1.2.8
   H2O + S-(2-Hydroxyacyl)glutathione -> GSH + 2-Hydroxy carboxylate  (cytosol)
   Genes: gnl_DSMZ_unitig_0_quiver_consensus_2920321_2919557

Subsystem: methylglyoxal degradation I